AGORA2 Streptococcus dysgalactiae subsp equisimilis RE378: Glycolysis/gluconeogenesis
Organism: Streptococcus dysgalactiae subsp equisimilis RE378
35 reactions and 46 genes.

reaction | equation | compartment | EC | gene rule | PMID
6-phospho-beta-glucosidase | H2O + Salicin 6-phosphate → 2-(Hydroxymethyl)phenol + D-Glucose 6-phosphate | cytosol | 3.2.1.86 | WP_015016792.1 or WP_015017266.1 or GGS_RS02930 or WP_014612380.1 | -
alpha-D-Glucose 6-phosphate ketol-isomerase | D-Glucose 6-phosphate ⇌ beta-D-glucose 6-phosphate | cytosol | 5.3.1.9 | GGS_RS09545 or WP_003058262.1 | -
beta-D-Glucose 6-phosphate ketol-isomerase | beta-D-glucose 6-phosphate ⇌ D-Fructose 6-phosphate | cytosol | 5.3.1.9 | WP_003058262.1 or GGS_RS09545 | -
Phosphofructokinase | ATP + D-Fructose 6-phosphate → ADP + D-Fructose 1,6-bisphosphate + H+ | cytosol | 2.7.1.11 | 617121.3.1118_22.peg or 617121.3.1119_22.peg | -
Fructose-Bisphosphate Aldolase | D-Fructose 1,6-bisphosphate ⇌ Dihydroxyacetone phosphate + Glyceraldehyde 3-phosphate | cytosol | 4.1.2.13 | 617121.3.286_5.peg or 617121.3.314_5.peg | -
Triose-Phosphate Isomerase | Dihydroxyacetone phosphate ⇌ Glyceraldehyde 3-phosphate | cytosol | 5.3.1.1 | 617121.3.287_45.peg or 617121.3.624_45.peg | -
glyceraldehyde-3-phosphate dehydrogenase (NADP+) irreversible | Glyceraldehyde 3-phosphate + H2O + NADP+ → 3-Phospho-D-glycerate + 2 H+ + NADPH | cytosol | - | GGS_RS06820 | -
Phosphoglycerate Kinase | 3-Phospho-D-glycerate + ATP ⇌ 3-Phospho-D-glyceroyl phosphate + ADP | cytosol | 2.7.2.3 | 617121.3.1904_30.peg | -
Glyceraldehyde-3-Phosphate Dehydrogenase | Glyceraldehyde 3-phosphate + NAD+ + phosphate ⇌ 3-Phospho-D-glyceroyl phosphate + H+ + NADH | cytosol | 1.2.1.12, 1.2.1.59 | 617121.3.1906_11.peg | -
D-Glyceraldehyde-3-phosphate:NADP+ oxidoreductase(phosphorylating) | Glyceraldehyde 3-phosphate + NADP+ + phosphate ⇌ 3-Phospho-D-glyceroyl phosphate + H+ + NADPH | cytosol | 1.2.1.13, 1.2.1.59 | 617121.3.1392_12.peg | -
Phosphoglycerate Mutase | D-Glycerate 2-phosphate ⇌ 3-Phospho-D-glycerate | cytosol | 5.4.2.1, 5.4.2.11, 5.4.2.12 | 617121.3.1445_33.peg | -
Fructose-Bisphosphatase | D-Fructose 1,6-bisphosphate + H2O → D-Fructose 6-phosphate + phosphate | cytosol | 3.1.3.11 | 617121.3.657_9.peg | -
Glucose-6-Phosphate Isomerase | D-Glucose 6-phosphate ⇌ D-Fructose 6-phosphate | cytosol | 5.3.1.9 | 617121.3.1963_27.peg | -
phosphoglucomutase | beta D-Glucose 1-phosphate ⇌ beta-D-glucose 6-phosphate | cytosol | 5.4.2.2 | GGS_RS03340 or GGS_RS03340 | -
Phosphoglucomutase | D-Glucose 1-phosphate ⇌ D-Glucose 6-phosphate | cytosol | 5.4.2.2, 5.4.2.5, 5.4.2.8 | (I6H74_RS08715 or GGS_RS05265 or I6H74_RS07085) or GGS_RS03340 | -
Salicin 6 phosphate glucohydrolase | H2O + Salicin 6-phosphate → 2-(Hydroxymethyl)phenol + beta-D-glucose 6-phosphate | cytosol | 3.2.1.86 | (WP_015016792.1 or WP_015017266.1 or GGS_RS02930 or WP_014612380.1) or (WP_015016792.1 or GGS_RS02930 or WP_014612380.1 or WP_015017266.1) | -
Arbutin 6-phosphate glucohydrolase | Arbutin 6-phosphate + H2O → D-Glucose 6-phosphate + Hydroquinone | cytosol | 3.2.1.86 | WP_015016792.1 or GGS_RS02930 or WP_014612380.1 or WP_015017266.1 | -
Arbutin 6-phosphate glucohydrolase | Arbutin 6-phosphate + H2O → beta-D-glucose 6-phosphate + Hydroquinone | cytosol | 3.2.1.86 | (WP_014612380.1 or GGS_RS02930 or WP_015017266.1 or WP_015016792.1) or (WP_015016792.1 or WP_014612380.1 or GGS_RS02930 or WP_015017266.1) | -
alpha-D-Hexose 1-phosphate 1,6-phosphomutase | alpha-D-Hexose 1-phosphate ⇌ alpha-D-Hexose 6-phosphate | cytosol | - | GGS_RS03340 | -
alcohol dehydrogenase (ethanol) | Ethanol + NAD+ ⇌ Acetaldehyde + H+ + NADH | cytosol | 1.1.1.1, 1.1.1.71 | (GGS_RS00315 or WP_003055460.1 or GGS_RS00310) or (WP_003055460.1 or GGS_RS00310 or GGS_RS00315) | -
Aldehyde Dehydrogenase (Acetaldehyde, NAD) | Acetaldehyde + H2O + NAD+ → Acetate + 2 H+ + NADH | cytosol | 1.2.1.3, 1.2.1.5 | WP_015017449.1 | -
Acetyl Coenzyme A Synthetase | Acetate + ATP + CoA → Acetyl-CoA + AMP + Diphosphate | cytosol | 6.2.1.1 | - | -
pyruvate dehydrogenase (dihydrolipoamide) reversible | S-Acetyldihydrolipoamide + CoA ⇌ Acetyl-CoA + dihydrolipoamide | cytosol | 2.3.1.12 | GGS_RS05940 | -
pyruvate dehydrogenase (dihydrolipoamide dehydrogenase) | dihydrolipoamide + NAD+ → H+ + lipoamide + NADH | cytosol | 1.8.1.4 | GGS_RS05930 | -
6-phospho-beta-glucosidase | 6-Phospho-beta-D-glucosyl-(1,4)-D-glucose + H2O → D-Glucose 6-phosphate + D-glucose | cytosol | 3.2.1.86 | (WP_015017266.1 or WP_014612380.1 or GGS_RS02930 or WP_015016792.1) or (GGS_RS02930 or WP_014612380.1 or WP_015017266.1 or WP_015016792.1) | -
Hexokinase (D-Glucose:ATP) | ATP + D-glucose → ADP + D-Glucose 6-phosphate + H+ | cytosol | 2.7.1.1, 2.7.1.2 | GGS_RS07305 or WP_003060118.1 | -
Enolase | D-Glycerate 2-phosphate ⇌ H2O + Phosphoenolpyruvate | cytosol | 4.2.1.11 | 617121.3.705_3.peg | -
Pyruvate Kinase | ADP + H+ + Phosphoenolpyruvate → ATP + Pyruvate | cytosol | 2.7.1.40 | 617121.3.1117_36.peg | -
L-Lactate Dehydrogenase | L-lactate + NAD+ ⇌ H+ + NADH + Pyruvate | cytosol | 1.1.1.27 | (I6H74_RS06495 or GGS_RS04635) or (GGS_RS04635 or I6H74_RS06495) | -
Pyruvate,phosphate dikinase. | ATP + phosphate + Pyruvate → AMP + H+ + Phosphoenolpyruvate + Diphosphate | cytosol | 2.7.9.1 | GGS_RS08715 or WP_003060886.1 | -
fructose-1-phosphate kinase | ATP + D-Fructose 1-phosphate → ADP + D-Fructose 1,6-bisphosphate + H+ | cytosol | 2.7.1.56 | (WP_015016911.1 or GGS_RS04095) and (WP_015016933.1 or GGS_RS08345 or GGS_RS04305 or I6H74_RS03860) | -
glucose-1-phosphate adenylyltransferase | ATP + D-Glucose 1-phosphate + H+ → ADP alpha-D-glucoside(2-) + Diphosphate | cytosol | 2.7.7.27 | (GGS_RS03625 or WP_015016865.1) and unknown gene | -
ATPD-glucose 6-phosphotransferase | ATP + beta D-glucose → ADP + beta-D-glucose 6-phosphate + H+ | cytosol | 2.7.1.1 | GGS_RS07305 or WP_003060118.1 | -
Phosphofructokinase | ATP + D-Tagatose 6-phosphate → ADP + H+ + D-Tagatose 1,6-biphosphate | cytosol | 2.7.1.11 | ((WP_015016911.1 or GGS_RS04095) and (GGS_RS08345 or WP_015016933.1 or GGS_RS04305 or I6H74_RS03860)) or GGS_RS00770 | -
D-Glyceraldehyde:NAD+ Oxidoreductase Ec:1.2.1.3 | D-Glyceraldehyde + H2O + NAD+ ⇌ D-glycerate + 2 H+ + NADH | cytosol | 1.2.1.3 | WP_015017449.1 | -

Genes: WP_015016792.1, WP_015017266.1, GGS_RS02930, WP_014612380.1, GGS_RS03340, GGS_RS00315, WP_003055460.1, GGS_RS00310, WP_015017449.1, GGS_RS06820, 617121.3.705_3.peg, 617121.3.286_5.peg, 617121.3.314_5.peg, 617121.3.657_9.peg, WP_015016911.1, GGS_RS04095, WP_015016933.1, GGS_RS08345, GGS_RS04305, I6H74_RS03860, GGS_RS09545, WP_003058262.1, 617121.3.1906_11.peg, 617121.3.1392_12.peg, GGS_RS03625, WP_015016865.1, GGS_RS07305, WP_003060118.1, I6H74_RS06495, GGS_RS04635, GGS_RS05940, GGS_RS05930, 617121.3.1118_22.peg, 617121.3.1119_22.peg, GGS_RS00770, 617121.3.1963_27.peg, 617121.3.1904_30.peg, 617121.3.1445_33.peg, I6H74_RS08715, GGS_RS05265, I6H74_RS07085, GGS_RS08715, WP_003060886.1, 617121.3.1117_36.peg, 617121.3.287_45.peg, 617121.3.624_45.peg